1496.4688.PATRIC.KEGGprot.bhi (csbl/cdifficile_diet_interactions): Transport
Organism: an organism or community that the file does not name
39 reactions.
The model file names no subsystems; reactions are grouped by the subsystem or pathway that their identifiers have in BiGG, VMH, KEGG or MetaCyc, so a group may be only a fragment of its pathway.

1. Hypoxanthine transport (periplasm)
   HYXN [extracellular] ⇌ HYXN [cytosol]

2. -
   L-Glutamate [extracellular] + L-Proline [extracellular] ⇌ L-Glutamate [cytosol] + L-Proline [cytosol]

3. Aspartate-glutamate transporter
   L-Glutamate [extracellular] + L-Aspartate [extracellular] ⇌ L-Glutamate [cytosol] + L-Aspartate [cytosol]

4. L-lysine transport via diffusion (extracellular to periplasm)
   L-Lysine [extracellular] ⇌ L-Lysine [cytosol]

5. calcium (Ca+2) transport via diffusion (extracellular to periplasm)
   Ca2+ [extracellular] ⇌ Ca2+ [cytosol]

6. Cotransport of L-histidine and H+
   2 H+ [extracellular] + 2 L-Histidine [extracellular] ⇌ 2 H+ [cytosol] + 2 L-Histidine [cytosol]

7. Trans-Rxnbwi-115362.Ce.Maizeexp.Val_Val
   L-Valine [extracellular] ⇌ L-Valine [cytosol]

8. Chloride/Proton Antiport
   2 Cl- [extracellular] + H+ [extracellular] ⇌ H+ [cytosol] + 2 Cl- [cytosol]

9. Cotransport of L-leucine and H+
   2 L-Leucine [extracellular] + 2 H+ [extracellular] ⇌ 2 L-Leucine [cytosol] + 2 H+ [cytosol]

10. Nicotinamide Transport
   Nicotinamide [extracellular] ⇌ Nicotinamide [cytosol]

11. Trithionate Reductase
   Trithionate [extracellular] + Menaquinol 8 [extracellular] ⇌ Menaquinone 8 [cytosol] + Sulfite [cytosol] + H2S2O3 [cytosol]

12. sucrose transport transport via diffusion (extracellular to periplasm)
   Sucrose [extracellular] ⇌ Sucrose [cytosol]

13. Pantothenate transport via diffusion (extracellular to periplasm)
   PAN [extracellular] ⇌ PAN [cytosol]

14. Pyridoxine active transporter
   Pyridoxol [extracellular] + H2O [cytosol] + ATP [cytosol] → ADP [cytosol] + Phosphate [cytosol] + H+ [cytosol] + Pyridoxol [cytosol]

15. nitrite Reductase (Menaquinole-8, periplasm)
   Nitrite [extracellular] + H+ [extracellular] + 3 Menaquinol 8 [extracellular] → 2 H2O [cytosol] + NH3 [cytosol] + 3 Menaquinone 8 [cytosol]

16. D-Glucose 6-phosphate transport via proton symport
   D-glucose-6-phosphate [extracellular] + H+ [extracellular] ⇌ H+ [cytosol] + D-glucose-6-phosphate [cytosol]

17. Glucose-6-phosphate transport via phosphate antiport
   2 Phosphate [extracellular] + D-glucose-6-phosphate [extracellular] ⇌ 2 Phosphate [cytosol] + D-glucose-6-phosphate [cytosol]

18. Riboflavin permease
   Riboflavin [extracellular] ⇌ Riboflavin [cytosol]

19. Folate Transport (Plastidial Membrane)
   Folate [extracellular] ⇌ Folate [cytosol]

20. Cotransport of L-methionine and H+
   2 L-Methionine [extracellular] + 2 H+ [extracellular] ⇌ 2 L-Methionine [cytosol] + 2 H+ [cytosol]

21. manganese transport in via permease (no H+)
   Mn2+ [extracellular] ⇌ Mn2+ [cytosol]

22. L-isoleucine transport via diffusion (extracellular to periplasm)
   L-Isoleucine [extracellular] ⇌ L-Isoleucine [cytosol]

23. Cotransport of L-phenylalanine and H+
   2 L-Phenylalanine [extracellular] + 2 H+ [extracellular] ⇌ 2 L-Phenylalanine [cytosol] + 2 H+ [cytosol]

24. L-arginine transport via diffusion (extracellular to periplasm)
   L-Arginine [extracellular] ⇌ L-Arginine [cytosol]

25. sodium independent glutamine/arginine exchange
   L-Arginine [extracellular] + L-Glutamine [extracellular] ⇌ L-Arginine [cytosol] + L-Glutamine [cytosol]

26. cytosine transport via diffusion (extracellular to periplasm)
   Cytosine [extracellular] ⇌ Cytosine [cytosol]

27. TRANS-RXN0-240.cp
   BIOT [extracellular] ⇌ BIOT [cytosol]

28. magnesium transport in/out via permease (no H+), EC 1.A.35.-.-
   Mg [extracellular] ⇌ Mg [cytosol]

29. sodium proton antiporter (H:NA is 1.5) (periplasm)
   2 Na+ [extracellular] + 3 H+ [extracellular] ⇌ 2 Na+ [cytosol] + 3 H+ [cytosol]

30. L-tyrosine transport via diffusion (extracellular to periplasm)
   L-Tyrosine [extracellular] ⇌ L-Tyrosine [cytosol]

31. cobalt (Co+2) transport via diffusion (extracellular to periplasm)
   Co2+ [extracellular] ⇌ Co2+ [cytosol]

32. tryptophan uptake
   L-Tryptophan [extracellular] ⇌ L-Tryptophan [cytosol]

33. RXN0-5267.cp
   4 H+ [extracellular] ⇌ 4 H+ [cytosol]

34. Cotransport of L-alanine and H+
   2 L-Alanine [extracellular] + 2 H+ [extracellular] ⇌ 2 L-Alanine [cytosol] + 2 H+ [cytosol]

35. L-threonine transport via diffusion (extracellular to periplasm)
   L-Threonine [extracellular] ⇌ L-Threonine [cytosol]

36. Cotransport of L-serine and H+
   2 L-Serine [extracellular] + 2 H+ [extracellular] ⇌ 2 L-Serine [cytosol] + 2 H+ [cytosol]

37. Trans-Rxnbwi-115637.Ce.Maizeexp.Asn_Asn
   H+ [extracellular] + L-Asparagine [extracellular] ⇌ H+ [cytosol] + L-Asparagine [cytosol]

38. Cotransport of L-cysteine and H+
   2 H+ [extracellular] + 2 L-Cysteine [extracellular] ⇌ 2 H+ [cytosol] + 2 L-Cysteine [cytosol]

39. Cotransport of L-glycine and H+
   2 Glycine [extracellular] + 2 H+ [extracellular] ⇌ 2 Glycine [cytosol] + 2 H+ [cytosol]